Gemmata_massiliana (AuReMe/HoloInteract): L-lysine biosynthesis I
Organism: Gemmata massiliana
6 reactions and 7 genes.

1. aspartate-semialdehyde dehydrogenase (ASPARTATE-SEMIALDEHYDE-DEHYDROGENASE-RXN)
   L-aspartate 4-semialdehyde + phosphate + NADP+ ⇌ L-aspartyl-4-phosphate + NADPH + H+  (cytosol)
   Genes: SOIL9_RS05305

2. aspartate kinase (ASPARTATEKIN-RXN)
   L-aspartate + ATP → L-aspartyl-4-phosphate + ADP  (cytosol)
   Genes: SOIL9_RS19560

3. diaminopimelate epimerase (DIAMINOPIMEPIM-RXN)
   L,L-diaminopimelate ⇌ meso-diaminopimelate  (cytosol)
   Genes: SOIL9_RS20410

4. diaminopimelate decarboxylase (DIAMINOPIMDECARB-RXN)
   meso-diaminopimelate + H+ → L-lysine + CO2  (cytosol)
   Genes: SOIL9_RS32450

5. 4-hydroxy-tetrahydrodipicolinate synthase (DIHYDRODIPICSYN-RXN)
   pyruvate + L-aspartate 4-semialdehyde → (2S,4S)-4-hydroxy-2,3,4,5-tetrahydrodipicolinate + H2O + H+  (cytosol)
   Genes: (SOIL9_RS19155) or (SOIL9_RS07575)

6. 4-hydroxy-tetrahydrodipicolinate reductase (RXN-14014)
   (2S,4S)-4-hydroxy-2,3,4,5-tetrahydrodipicolinate + NAD(P)H + H+ → (S)-2,3,4,5-tetrahydrodipicolinate + NAD(P)+ + H2O  (cytosol)
   Genes: SOIL9_RS33120